O-glycan degradation in Staphylococcus epidermidis NIHLM003
Subsystem of AGORA2 Staphylococcus epidermidis NIHLM003, a genome-scale metabolic model of Staphylococcus epidermidis NIHLM003, version 2.01. It holds 4 reactions and 1 gene.

1. GD1b synthase (GD1BS)
   CMP-N-acetyl-beta-neuraminate(2-) + ganglioside GM1 ⇌ CMP + GD1b + H+  (cytosol)
   Genes: HMPREF9976_RS08580

2. GD2 synthase (GD2S)
   N-Acetyl-D-galactosaminyl-1,4-beta-N-acetylneuraminyl-2,3-alpha-D- galactosyl-1,4-beta-D-glucosylceramide + CMP-N-acetyl-beta-neuraminate(2-) ⇌ CMP + GD2 + H+  (cytosol)
   Genes: HMPREF9976_RS08580

3. GQ1 synthase (GQ1S)
   CMP-N-acetyl-beta-neuraminate(2-) + GT1a ⇌ CMP + GQ1 + H+  (cytosol)
   Genes: HMPREF9976_RS08580

4. GT1b synthase (GT1BS)
   CMP-N-acetyl-beta-neuraminate(2-) + N-acetylneuraminosyl-D-galactosyl-N-acetyl-D-galactosaminyl-(N-acetylneuraminosyl)-D-galactosyl-D-glucosylceramide dianion ⇌ CMP + GT1b + H+  (cytosol)
   Genes: HMPREF9976_RS08580